SRR9220613.asm1 (Gibbons-Lab/2021_microbiome_course_data): Valine, leucine and isoleucine degradation
Organism: an organism or community that the file does not name
12 reactions and 16 genes.
The model file names no subsystems; reactions are grouped by the subsystem or pathway that their identifiers have in BiGG, VMH, KEGG or MetaCyc, so a group may be only a fragment of its pathway.

- 3-Methylbut-2-enoyl-CoA + ATP + Bicarbonate -> 3-Methylglutaconyl-CoA + ADP + H+ + Phosphate in the cytosol. Methylcrotonoyl-CoA carboxylase (EC 6.4.1.4), encoded by k141_22_19. KEGG R04138; MetaNetX MNXR101411.
- 3-Methylglutaconyl-CoA + H2O <-> Hydroxymethylglutaryl CoA in the cytosol. Methylglutaconyl-CoA hydratase (EC 4.2.1.18), encoded by k141_21_311. MetaNetX MNXR101513.
- 3-Methylbut-2-enoyl-CoA + ATP + Bicarbonate -> 3-Methylglutaconyl-CoA + ADP + Phosphate + H+ in the cytosol. MCTC_1, encoded by k141_27_64.
- 4-Methyl-2-oxopentanoate + Coenzyme A + Nicotinamide adenine dinucleotide <-> CO2 + Isovaleryl-CoA + Nicotinamide adenine dinucleotide - reduced in the cytosol. 2-oxoisovalerate dehydrogenase (acylating; 4-methyl-2-oxopentaoate) (EC 1.2.1.25), encoded by k141_22_443 or (k141_22_443 and k141_22_444) or (k141_22_444 and k141_9_27). Rhea 25177, 25178; KEGG R01651; MetaNetX MNXR102172.
- 3-Methyl-2-oxobutanoate + Coenzyme A + Nicotinamide adenine dinucleotide -> CO2 + Isobutyryl-CoA + Nicotinamide adenine dinucleotide - reduced in the cytosol. 2-oxoisovalerate dehydrogenase (acylating; 3-methyl-2-oxobutanoate) (EC 1.2.1.25), encoded by k141_22_443 or (k141_22_443 and k141_22_444) or (k141_22_444 and k141_9_27). Rhea 13997, 13998; KEGG R01210; MetaNetX MNXR102173.
- Flavin adenine dinucleotide oxidized + Isobutyryl-CoA <-> 2-Methylprop-2-enoyl-CoA + Flavin adenine dinucleotide reduced in the cytosol. R02661, encoded by k141_39_124.
- 2-Methylprop-2-enoyl-CoA + H2O -> (S)-3-Hydroxyisobutyryl-CoA in the cytosol. 3-hydroxyacyl-CoA dehydratase (3-hydroxyisobutyryl-CoA) (mitochondria) (EC 4.2.1.17), encoded by k141_21_311 or k141_22_365 or k141_9_79. Rhea 31175, 31176; KEGG R04224; MetaNetX MNXR138263.
- (S)-3-Methyl-2-oxopentanoate + Coenzyme A + Nicotinamide adenine dinucleotide -> 2-Methylbutanoyl-CoA + CO2 + Nicotinamide adenine dinucleotide - reduced in the cytosol. 2-oxoisovalerate dehydrogenase (acylating; 3-methyl-2-oxopentanoate) (EC 1.2.1.25), encoded by k141_22_443 or (k141_22_443 and k141_22_444) or (k141_22_444 and k141_9_27). Rhea 30907, 30908; MetaNetX MNXR102174.
- 2-Methylbutanoyl-CoA + Flavin adenine dinucleotide oxidized -> Trans-2-Methylbut-2-enoyl-CoA + Flavin adenine dinucleotide reduced in the cytosol. 2-oxoisovalerate dehydrogenase (acylating; 3-methyl-2-oxopentanoate) (EC 1.3.99.3), encoded by k141_39_124. Rhea 43780, 43781; MetaNetX MNXR95306.
- Trans-2-Methylbut-2-enoyl-CoA + H2O -> (S)-3-Hydroxy-2-methylbutyryl-CoA in the cytosol. 2 Methylprop 2 enoyl CoA  2 Methylbut 2 enoyl CoA (EC 4.2.1.17), encoded by k141_21_311 or k141_22_365 or k141_9_79. Rhea 31119, 31120; KEGG R04204; MetaNetX MNXR97894.
- (S)-3-Hydroxy-2-methylbutyryl-CoA + Nicotinamide adenine dinucleotide <-> 2-Methyl-3-acetoacetyl-CoA + H+ + Nicotinamide adenine dinucleotide - reduced in the cytosol. 3 hydroxyacyl CoA dehydrogenase  2 Methylacetoacetyl CoA (EC 1.1.1.178, 1.1.1.35), encoded by k141_27_79 or k141_30_18 or k141_39_322. Rhea 13281, 13282; KEGG R04203; MetaNetX MNXR100550.
- 2-Methyl-3-acetoacetyl-CoA + Coenzyme A -> Acetyl-CoA + Propanoyl-CoA in the cytosol. 2-Methylacetyl-CoA thiolase (EC 2.3.1.16, 2.3.1.9), encoded by k141_21_221 or k141_27_78 or k141_30_556 or k141_36_75. Rhea 30719, 30720; KEGG R00927; MetaNetX MNXR95195.

Genes: k141_39_124, k141_21_311, k141_22_365, k141_9_79, k141_27_79, k141_30_18, k141_39_322, k141_21_221, k141_27_78, k141_30_556, k141_36_75, k141_22_19, k141_27_64, k141_22_443, k141_22_444, k141_9_27